Tyrosine, Tryptophan, and Phenylalanine Metabolism in Escherichia coli (genome 562.58369)
Subsystem of BiGGr 562_58369, a genome-scale metabolic model of Escherichia coli (genome 562.58369). It holds 24 reactions and 24 genes.
The model file names no subsystems; reactions are grouped by the subsystem or pathway that their identifiers have in BiGG, VMH, KEGG or MetaCyc, so a group may be only a fragment of its pathway.

1. 3-deoxy-D-arabino-heptulosonate 7-phosphate synthetase, EC 2.5.1.54
   D-erythrose 4-phosphate(2-) + water + phosphonatoenolpyruvate → 7-phospho-2-dehydro-3-deoxy-D-arabino-heptonate + hydrogenphosphate  (cytosol)
   Genes: BOGFCJGL_01255 or BOGFCJGL_04987 or BOGFCJGL_02220

2. 3-dehydroquinate synthase, EC 4.2.3.4
   7-phospho-2-dehydro-3-deoxy-D-arabino-heptonate → 3-dehydroquinate + hydrogenphosphate  (cytosol)
   Genes: BOGFCJGL_00350

3. 3-dehydroquinate dehydratase, irreversible, EC 4.2.1.10
   3-dehydroquinate → 3-dehydroshikimate + water  (cytosol)
   Genes: BOGFCJGL_02232

4. shikimate dehydrogenase, EC 1.1.1.25, 1.1.1.282
   3-dehydroshikimate + hydron + NADPH(4-) ⇌ NADP(3-) + shikimate  (cytosol)
   Genes: BOGFCJGL_00436 or BOGFCJGL_02233

5. Quinate dehydrogenase (NADP)
   NADP(3-) + (-)-quinic acid → 3-dehydroquinate + 2 hydron + NADPH(4-)  (cytosol)
   Genes: BOGFCJGL_02233

6. indole-3-glycerol-phosphate synthase, EC 4.1.1.48
   1-(2-carboxylatophenylamino)-1-deoxy-D-ribulose 5-phosphate(3-) + hydron → (1S,2R)-1-C-(indol-3-yl)glycerol 3-phosphate(2-) + carbon dioxide + water  (cytosol)
   Genes: BOGFCJGL_02729

7. tryptophan synthase (indoleglycerol phosphate), EC 4.1.2.8, 4.2.1.20
   (1S,2R)-1-C-(indol-3-yl)glycerol 3-phosphate(2-) → glyceraldehyde 3-phosphate(2-) + 3H-indole  (cytosol)
   Genes: BOGFCJGL_02731 and BOGFCJGL_02730

8. Tryptophanase (L-tryptophan), EC 4.1.99.1
   water + L-tryptophan zwitterion ⇌ 3H-indole + ammonium + pyruvate  (cytosol)
   Genes: BOGFCJGL_03371

9. tryptophan synthase (indole), EC 4.2.1.122, 4.2.1.20
   3H-indole + L-serine → water + L-tryptophan zwitterion  (cytosol)
   Genes: BOGFCJGL_02731 and BOGFCJGL_02730

10. tryptophan synthase (indoleglycerol phosphate), EC 4.2.1.20
   (1S,2R)-1-C-(indol-3-yl)glycerol 3-phosphate(2-) + L-serine → glyceraldehyde 3-phosphate(2-) + water + L-tryptophan zwitterion  (cytosol)
   Genes: BOGFCJGL_02731 and BOGFCJGL_02730

11. prephenate dehydratase, EC 4.2.1.51, 4.2.1.91
   hydron + prephenate(2-) → carbon dioxide + water + keto-phenylpyruvate  (cytosol)
   Genes: BOGFCJGL_01257

12. phenylalanine transaminase, EC 2.6.1.1, 2.6.1.5, 2.6.1.57
   2-oxoglutarate(2-) + L-phenylalanine zwitterion ⇌ L-glutamate(1-) + keto-phenylpyruvate  (cytosol)
   Genes: BOGFCJGL_03742 or BOGFCJGL_03194 or BOGFCJGL_03444

13. tyrosine transaminase, EC 2.6.1.1, 2.6.1.5, 2.6.1.57
   2-oxoglutarate(2-) + L-tyrosine ⇌ 3-(4-hydroxyphenyl)pyruvate + L-glutamate(1-)  (cytosol)
   Genes: BOGFCJGL_03742 or BOGFCJGL_03194 or BOGFCJGL_03444

14. shikimate kinase, EC 2.7.1.71
   ATP(4-) + shikimate → ADP(3-) + hydron + 3-phosphonatoshikimate(3-)  (cytosol)
   Genes: BOGFCJGL_00349 or BOGFCJGL_04620

15. 3-phosphoshikimate 1-carboxyvinyltransferase, EC 2.5.1.19
   phosphonatoenolpyruvate + 3-phosphonatoshikimate(3-) ⇌ 5-O-(1-carboxylatovinyl)-3-phosphonatoshikimate + hydrogenphosphate  (cytosol)
   Genes: BOGFCJGL_03214

16. chorismate synthase, EC 4.2.3.5
   5-O-(1-carboxylatovinyl)-3-phosphonatoshikimate → chorismate(2-) + hydrogenphosphate  (cytosol)
   Genes: BOGFCJGL_01520

17. anthranilate synthase, EC 4.1.3.27
   chorismate(2-) + L-glutamine → anthranilate + L-glutamate(1-) + hydron + pyruvate  (cytosol)
   Genes: BOGFCJGL_02728 and BOGFCJGL_02727

18. anthranilate phosphoribosyltransferase, EC 2.4.2.18
   anthranilate + 5-O-phosphonato-alpha-D-ribofuranosyl diphosphate(5-) → diphosphate(3-) + N-(5-phosphonato-beta-D-ribosyl)anthranilate  (cytosol)
   Genes: BOGFCJGL_02728

19. phosphoribosylanthranilate isomerase (irreversible), EC 5.3.1.24
   N-(5-phosphonato-beta-D-ribosyl)anthranilate → 1-(2-carboxylatophenylamino)-1-deoxy-D-ribulose 5-phosphate(3-)  (cytosol)
   Genes: BOGFCJGL_02729

20. acetyl-CoA:anthranilate acetyltransferase
   acetyl-CoA(4-) + anthranilate → N-acetylanthranilate + coenzyme A(4-)  (cytosol)
   Genes: BOGFCJGL_02488

21. chorismate mutase, EC 5.4.99.5
   chorismate(2-) → prephenate(2-)  (cytosol)
   Genes: BOGFCJGL_01257 or BOGFCJGL_01256

22. prephenate dehydrogenase, EC 1.3.1.12
   NAD(1-) + prephenate(2-) → 3-(4-hydroxyphenyl)pyruvate + carbon dioxide + NADH(2-)  (cytosol)
   Genes: BOGFCJGL_01256

23. phospho-L-tyrosine phosphatase (periplasmic)
   water + O(4)-phosphonatotyrosine(2-) → hydrogenphosphate + L-tyrosine  (periplasm)
   Genes: BOGFCJGL_03744

24. Quinate dehydrogenase, EC 1.1.1.24, 1.1.1.282
   NAD(1-) + (-)-quinic acid → 3-dehydroquinate + 2 hydron + NADH(2-)  (cytosol)
   Genes: BOGFCJGL_02233

Genes: BOGFCJGL_00436, BOGFCJGL_02233, BOGFCJGL_03371, BOGFCJGL_02731, BOGFCJGL_02730, BOGFCJGL_03214, BOGFCJGL_02728, BOGFCJGL_02727, BOGFCJGL_01257, BOGFCJGL_01256, BOGFCJGL_01520, BOGFCJGL_02729, BOGFCJGL_02232, BOGFCJGL_01255, BOGFCJGL_04987, BOGFCJGL_02220, BOGFCJGL_03742, BOGFCJGL_03194, BOGFCJGL_03444, BOGFCJGL_02488, BOGFCJGL_03744, BOGFCJGL_00349, BOGFCJGL_04620, BOGFCJGL_00350